Arginine and proline metabolism in Lawsonia intracellularis PHE/MN1-00
Subsystem of KBase model GCF_000055945.1, a genome-scale metabolic model of Lawsonia intracellularis PHE/MN1-00. It holds 10 reactions and 6 genes.
The model file names no subsystems; reactions are grouped by the subsystem or pathway that their identifiers have in BiGG, VMH, KEGG or MetaCyc, so a group may be only a fragment of its pathway.

1. L-glutamate 5-semialdehyde dehydratase (spontaneous)
   L-Glutamate5-semialdehyde => H2O + H+ + 1-Pyrroline-5-carboxylate  (cytosol)

2. L-Proline:NADP+ 5-oxidoreductase, EC 1.5.1.2
   NADP + L-Proline <=> NADPH + 2 H+ + 1-Pyrroline-5-carboxylate  (cytosol)
   Genes: LI_RS06120

3. L-Proline:NAD+ 5-oxidoreductase, EC 1.5.1.2
   NAD + L-Proline <=> NADH + 2 H+ + 1-Pyrroline-5-carboxylate  (cytosol)
   Genes: LI_RS06120

4. N2-Acetyl-L-ornithine:2-oxoglutarate aminotransferase, EC 2.6.1.11
   2-Oxoglutarate + N-Acetylornithine <=> L-Glutamate + 2-Acetamido-5-oxopentanoate  (cytosol)
   Genes: LI_RS00485

5. Acetyl-CoA:L-glutamate N-acetyltransferase, EC 2.3.1.1
   Acetyl-CoA + L-Glutamate => CoA + H+ + N-Acetyl-L-glutamate  (cytosol)
   Genes: LI_RS03915

6. N2-Acetyl-L-ornithine:L-glutamate N-acetyltransferase, EC 2.3.1.35
   L-Glutamate + N-Acetylornithine <=> Ornithine + N-Acetyl-L-glutamate  (cytosol)
   Genes: LI_RS03915

7. Carbamoyl-phosphate:L-ornithine carbamoyltransferase, EC 2.1.3.3
   Ornithine + Carbamoylphosphate => Phosphate + H+ + Citrulline  (cytosol)
   Genes: LI_RS06085

8. L-ornithine carboxy-lyase (putrescine-forming), EC 4.1.1.17
   Ornithine + H+ => CO2 + Putrescine  (cytosol)

9. ATP:N-acetyl-L-glutamate 5-phosphotransferase, EC 2.7.2.8
   ATP + N-Acetyl-L-glutamate <=> ADP + n-acetylglutamyl-phosphate  (cytosol)
   Genes: LI_RS01840

10. N-acetyl-L-glutamate-5-semialdehyde:NADP+ 5-oxidoreductase (phosphrylating), EC 1.2.1.38
   NADPH + H+ + n-acetylglutamyl-phosphate => NADP + Phosphate + 2-Acetamido-5-oxopentanoate  (cytosol)
   Genes: LI_RS00545

Genes: LI_RS03915, LI_RS00485, LI_RS01840, LI_RS06120, LI_RS00545, LI_RS06085